1120926.3 (emmamglass/ProbioticsAndWomensHealth): Purine metabolism
Organism: Acinetobacter gerneri DSM 14967 = CIP 107464 = MTCC 9824
72 reactions and 104 genes.
The model file names no subsystems; reactions are grouped by the subsystem or pathway that their identifiers have in BiGG, VMH, KEGG or MetaCyc, so a group may be only a fragment of its pathway.
Gene identifiers with a prefix, such as bih:BIP78_1623, appear to be sequence matches in KEGG and can belong to other species.

- H2O + AMP → Adenosine + Phosphate in the cytosol. 5'-Nucleotidase (EC 3.1.3.5), encoded by bih:BIP78_1623 or paih:ASL14_04400 or awu:BEN71_08085 or pta:HPL003_13655 or nmk:CHR53_23625 or adv:DJ533_11695 or aber:BSR55_21155.
- Phosphate + Adenosine ⇌ Adenine + Ribose 1-phosphate in the cytosol. Purine Nucleoside Phosphorylase (EC 2.4.2.1), encoded by aei:AOY20_05475 or ajo:RZ95_09145.
- H2O + H+ + Adenine ⇌ HYXN + NH3 in the cytosol. Adenine aminohydrolase (EC 3.5.4.2), encoded by acc:BDGL_000420.
- HYXN + Ribose 1-phosphate → Phosphate + Inosine in the cytosol. Inosine:Phosphate Alpha-D-Ribosyltransferase (EC 2.4.2.1, 2.4.2.15), encoded by aei:AOY20_05475 or ajo:RZ95_09145.
- IMP + H2O ⇌ Inosine + Phosphate in the cytosol. 5'-AMP nucleotidase (EC 3.1.3.5, 3.1.3.99), encoded by bih:BIP78_1623 or paih:ASL14_04400 or awu:BEN71_08085 or pta:HPL003_13655 or nmk:CHR53_23625 or adv:DJ533_11695 or aber:BSR55_21155.
- PRPP + HYXN → PPi + H+ + IMP in the cytosol. Hypoxanthine Phosphoribosyltransferase (EC 2.4.2.8), encoded by adv:DJ533_18540.
- GTP + L-Aspartate + IMP → GDP + Adenylosuccinate + Phosphate + 2 H+ in the cytosol. ADENYLOSUCCINATE-SYNTHASE-RXN (EC 6.3.4.4), encoded by adv:DJ533_07655.
- Adenylosuccinate ⇌ AMP + Fumarate in the cytosol. 6-N-(1,2-dicarboxyethyl)AMP AMP-lyase (EC 4.3.2.2), encoded by acum:C9E88_009460 or psts:E05_36400.
- SAICAR ⇌ Fumarate + AICAR in the cytosol. 6-N-(1,2-Dicarboxyethyl)Amp Amp-Lyase (EC 4.3.2.2), encoded by acum:C9E88_009460 or psts:E05_36400.
- 10-Formyltetrahydrofolate + AICAR ⇌ FAICAR + Tetrahydrofolate in the cytosol. 10-Formyltetrahydrofolate:5'-phosphoribosyl-5-amino-4- (EC 2.1.2.3), encoded by abm:ABSDF1513.
- 10-Formyltetrahydrofolate + GAR ⇌ H+ + Tetrahydrofolate + N-Formyl-GAR in the cytosol. Phosphoribosylglycinamide Formyltransferase (EC 2.1.2.2), encoded by acum:C9E88_015195 or adv:DJ533_11325.
- H2O + ATP + L-Glutamine + N-Formyl-GAR → ADP + Phosphate + L-Glutamate + H+ + 5'-Phosphoribosylformylglycinamidine in the cytosol. Phosphoribosylformylglycinamidine Synthase (EC 6.3.5.3), encoded by hco:LOKO_01542 or aby:ABAYE0912.
- 5'-Phosphoribosylformylglycinamidine + ATP ⇌ AIR + ADP + Phosphate + H+ in the cytosol. Phosphoribosylformylglycinamidine Cyclo-Ligase (EC 6.3.3.1), encoded by aber:BSR55_07455.
- ATP + H2CO3 + AIR → 5-phosphoribosyl-5-carboxyaminoimidazole + ADP + Phosphate + 2 H+ in the cytosol. 5-Amino-1-(5-Phospho-D-Ribosyl)Imidazole:Carbon-Dioxide Ligase (Adp-Forming) (EC 6.3.4.18), encoded by atn:FM020_15935.
- 5'-Phosphoribosyl-4-carboxy-5-aminoimidazole + H+ ⇌ CO2 + AIR in the cytosol. 1-(5-Phospho-D-ribosyl)-5-amino-4-imidazolecarboxylate carboxy-lyase (EC 4.1.1.21), no gene assigned.
- FAICAR → H2O + IMP in the cytosol. IMP 1,2-hydrolase (decyclizing) (EC 2.1.2.3, 3.5.4.10), encoded by abm:ABSDF1513.
- H2O + NAD + IMP ⇌ NADH + H+ + XMP in the cytosol. IMP dehydrogenase (EC 1.1.1.205), encoded by mmil:sm9_1399 or nir:NSED_00660 or aid:CTZ23_00680 or cau:Caur_0616.
- XMP + H2O → Xanthosine + Phosphate in the cytosol. Xanthosine 5'-Phosphate Phosphohydrolase (EC 3.1.3.5), encoded by bih:BIP78_1623 or paih:ASL14_04400 or awu:BEN71_08085 or pta:HPL003_13655 or nmk:CHR53_23625 or adv:DJ533_11695 or aber:BSR55_21155.
- ATP + NH3 + XMP → PPi + AMP + 3 H+ + GMP in the cytosol. Gmp Synthetase (EC 6.3.4.1, 6.3.5.2), encoded by agu:AS4_42260 or tbv:H9L17_01970 or ahl:AHTJS_09680.
- GMP + H2O ⇌ Guanosine + Phosphate in the cytosol. 5'-AMP nucleotidase (EC 3.1.3.5), encoded by bih:BIP78_1623 or paih:ASL14_04400 or awu:BEN71_08085 or pta:HPL003_13655 or nmk:CHR53_23625 or adv:DJ533_11695 or aber:BSR55_21155.
- ATP + H+ + GMP ⇌ ADP + GDP in the cytosol. Guanylate Kinase (EC 2.7.4.8), encoded by aber:BSR55_19400 or aac:Aaci_0066.
- H2O + ATP + L-Glutamine + XMP → PPi + AMP + L-Glutamate + 3 H+ + GMP in the cytosol. GMP synthase (EC 6.3.5.2), encoded by agu:AS4_42260 or tbv:H9L17_01970 or ahl:AHTJS_09680.
- H2O + AMP ⇌ alpha-D-Ribose 5-phosphate + Adenine in the cytosol. Amp Phosphoribohydrolase (EC 3.2.2.4), encoded by gsn:YC6258_00881.
- PRPP + Adenine → PPi + AMP + H+ in the cytosol. ADENPRIBOSYLTRAN-RXN (EC 2.4.2.7, 2.4.2.8), encoded by awu:BEN71_13880 or syf:Synpcc7942_2454 or adv:DJ533_18540.
- Guanine + Ribose 1-phosphate → Phosphate + Guanosine in the cytosol. Purine Nucleoside Phosphorylase (EC 2.4.2.1, 2.4.2.15), encoded by aei:AOY20_05475 or ajo:RZ95_09145.
- XAN + Ribose 1-phosphate → Phosphate + Xanthosine in the cytosol. Xanthosine:Orthophosphate Ribosyltransferase (EC 2.4.2.-, 2.4.2.1), encoded by aei:AOY20_05475 or ajo:RZ95_09145.
- dAMP + H2O → Deoxyadenosine + Phosphate in the cytosol. 2'-Deoxyadenosine 5'-monophosphate phosphohydrolase (EC 3.1.3.5), encoded by bih:BIP78_1623 or paih:ASL14_04400 or awu:BEN71_08085 or pta:HPL003_13655 or nmk:CHR53_23625 or adv:DJ533_11695 or aber:BSR55_21155.
- ATP → cAMP + PPi + H+ in the cytosol. Adenylate Cyclase, Nucleus (EC 4.6.1.1), encoded by sok:D0B54_20820 or mag:amb3040 or arp:NIES39_E02730 or bof:FQV39_14950 or rga:RGR602_CH00817 or dfe:Dfer_0962 or agu:AS4_20590 or rpon:G3256_03585 or lfs:HFV01_24045 or mmic:RN08_1798 or arp:NIES39_A07050 or chon:NIES4102_27130 or pser:ABRG53_0928 or pser:ABRG53_0221 or csg:Cylst_4030 or lep:Lepto7376_4199.
- H2O + cAMP → AMP + H+ in the cytosol. Adenosine 3',5'-Phosphate 5'-Nucleotidohydrolase, Nucleus (EC 3.1.4.17, 3.1.4.53), encoded by ccoh:SAMEA4530647_0482 or adv:DJ533_04250 or nkr:NKOR_07650 or metb:AW729_01355.
- GTP → cGMP + PPi + H+ in the cytosol. Guanylate Cyclase, Nucleus (EC 4.6.1.1, 4.6.1.2), encoded by sok:D0B54_20820 or mag:amb3040 or arp:NIES39_E02730 or bof:FQV39_14950 or rga:RGR602_CH00817 or dfe:Dfer_0962 or agu:AS4_20590 or rpon:G3256_03585 or lfs:HFV01_24045 or mmic:RN08_1798 or arp:NIES39_A07050 or chon:NIES4102_27130 or pser:ABRG53_0928 or pser:ABRG53_0221 or csg:Cylst_4030 or lep:Lepto7376_4199.
- H2O + ATP → ADP + Phosphate + H+ in the cytosol. 3.6.4.9-RXN (EC 3.6.1.15, 3.6.1.3, 3.6.1.5), encoded by ajo:RZ95_11560 or gps:C427_1952 or glo:Glov_2923 or tfr:BR63_10840 or eft:M395_04585 or hco:LOKO_01610 or pali:A3K91_0149.
- PPi + APS → Sulfate + ATP in the cytosol. Sulfate Adenylyltransferase (EC 2.7.7.4), encoded by nja:NSJP_1464 or cfk:CFRA_10750 or atn:FM020_11255 or mno:Mnod_1799 or aug:URS_1945 or alus:STSP2_00020 or star:G3545_22785 or tpty:NCTC11468_00916 or aper:A0U91_02320 or mee:DA075_27050.
- ATP + APS ⇌ ADP + 3-phosphoadenylylsulfate + H+ in the cytosol. Adenylylsulfate Kinase (EC 2.7.1.25), encoded by nja:NSJP_1464 or alus:STSP2_00020 or star:G3545_22785 or aper:A0U91_02320.
- GDP + trdrd ⇌ dGDP + H2O + trdox in the cytosol. 2'-Deoxyguanosine 5'-diphosphate:oxidized-thioredoxin (EC 1.17.4.1), encoded by adv:DJ533_06255 or agu:AS4_08440 or mkr:MKOR_38700.
- ATP + H+ + dGMP ⇌ ADP + dGDP in the cytosol. Dgmp Phosphotransferase (EC 2.7.4.12, 2.7.4.8), encoded by aber:BSR55_19400 or aac:Aaci_0066.
- ATP + dGDP ⇌ ADP + dGTP in the cytosol. Dgdp Phosphotransferase (EC 2.7.4.6), encoded by adv:DJ533_15590.
- H2O + dGTP → PPi + 2 H+ + dGMP in the cytosol. 2'-Deoxyguanosine 5'-triphosphate diphosphohydrolase (EC 3.6.1.-, 3.6.1.19), encoded by aei:AOY20_01805 or cst:CLOST_0588.
- dGMP + H2O → Deoxyguanosine + Phosphate in the cytosol. 2'-Deoxyguanosine 5'-monophosphate phosphohydrolase (EC 3.1.3.5), encoded by bih:BIP78_1623 or paih:ASL14_04400 or awu:BEN71_08085 or pta:HPL003_13655 or nmk:CHR53_23625 or adv:DJ533_11695 or aber:BSR55_21155.
- H2O + dGTP ⇌ Deoxyguanosine + H+ + Triphosphate in the cytosol. dGTP triphosphohydrolase (EC 3.1.5.1), encoded by agu:AS4_27630.
- ADP + trdrd ⇌ dADP + H2O + trdox in the cytosol. 2'-Deoxyadenosine 5'-diphosphate:oxidized-thioredoxin (EC 1.17.4.1), encoded by adv:DJ533_06255 or agu:AS4_08440 or mkr:MKOR_38700.
- ATP + H+ + dAMP ⇌ ADP + dADP in the cytosol. Atp:Damp Phosphotransferase (EC 2.7.4.11, 2.7.4.3), encoded by awu:BEN71_13580.
- ATP + dADP ⇌ ADP + dATP in the cytosol. Dadp Phosphotransferase (EC 2.7.4.6), encoded by adv:DJ533_15590.
- 2',3'-Cyclic GMP + H2O ⇌ Gp + H+ in the cytosol. 2',3'-Cyclic GMP 3'-nucleotidohydrolase (EC 3.1.4.16), encoded by acv:AMD27_09165 or nmk:CHR53_23625 or ova:OBV_40530.
- H2O + Gp → Phosphate + Guanosine in the cytosol. 3'-nucleotidase (GMP) (EC 3.1.3.6), encoded by acv:AMD27_09165 or nmk:CHR53_23625 or ova:OBV_40530.
- 2',3'-Cyclic AMP + H2O ⇌ 3'-AMP + H+ in the cytosol. 2',3'-Cyclic AMP 3'-nucleotidohydrolase (EC 3.1.4.16), encoded by acv:AMD27_09165 or nmk:CHR53_23625 or ova:OBV_40530.
- H2O + 3'-AMP → Phosphate + Adenosine in the cytosol. 3'-Adenosine monophosphate phosphohydrolase (EC 3.1.3.6), encoded by acv:AMD27_09165 or nmk:CHR53_23625 or ova:OBV_40530.
- Urate + NADH + O2 + H+ → 5-Hydroxyisourate + H2O + NAD in the cytosol. Urate,Nadh:Oxygen Oxidoreductase (5-Hydroxyisourate Forming) (EC 1.14.13.113), encoded by kgy:EHF36_08190 or bfd:NCTC4823_00228 or lsol:GOY17_12470.
- ADPribose + H2O → AMP + 2 H+ + ribose-5-phosphate in the cytosol. Adp-Ribose Pyrophosphatase (EC 3.6.1.-, 3.6.1.13, 3.6.1.21), encoded by spun:BFF78_36245 or atn:FM020_14805 or dew:DGWBC_1308 or pbq:C3V37_00930.
- H2O + L-Glutamine + PRPP → PPi + L-Glutamate + H+ + 5-Phosphoribosylamine in the cytosol. Glutamine Ribosylpyrophosphate 5-Phosphate Amidotransferase (EC 2.4.2.14), encoded by aber:BSR55_12615.
- 5-Phosphoribosylamine + ATP + Glycine → GAR + ADP + Phosphate + H+ in the cytosol. Phosphoribosylglycinamide Synthetase (EC 6.3.4.13), encoded by aber:BSR55_12995.
- ATP + AMP + H+ ⇌ 2 ADP in the cytosol. Adenylokinase (EC 2.7.4.3), encoded by awu:BEN71_13580.
- ATP + GTP ⇌ AMP + 2 H+ + Guanosine 5'-triphosphate,3'-diphosphate in the cytosol. Gtp Diphosphokinase (EC 2.7.6.5), encoded by aber:BSR55_19410 or awu:BEN71_16005 or agu:AS4_20120 or aah:CF65_01534.
- Guanosine 5'-triphosphate,3'-diphosphate + H2O → Guanosine 3',5'-bis(diphosphate) + Phosphate + H+ in the cytosol. Guanosine-5'-Triphosphate,3'-Diphosphate Pyrophosphatase (EC 3.6.1.11, 3.6.1.40), encoded by tav:G4V39_10830 or aber:BSR55_04085 or tid:Thein_0147.
- H2O + Guanosine 3',5'-bis(diphosphate) → PPi + GDP in the cytosol. Guanosine-3',5'-bis(diphosphate) 3'-pyrophosphohydrolase (EC 3.1.7.2), encoded by aber:BSR55_19410 or agu:AS4_20120.
- XTP + H2O → PPi + 2 H+ + XMP in the cytosol. XTP pyrophosphohydrolase (EC 3.6.1.-, 3.6.1.19, 3.6.1.66), encoded by aei:AOY20_01805 or cst:CLOST_0588.
- H2O + GTP → PPi + 2 H+ + GMP in the cytosol. GTP diphosphohydrolase (diphosphate-forming) (EC 3.6.1.19, 3.6.1.8), encoded by aei:AOY20_01805 or cst:CLOST_0588 or hco:LOKO_01610 or pali:A3K91_0149.
- ATP + IDP ⇌ ADP + ITP in the cytosol. ATP:IDP phosphotransferase (EC 2.7.4.6), encoded by adv:DJ533_15590.
- H2O + ITP → PPi + 2 H+ + IMP in the cytosol. Inosine 5'-triphosphate pyrophosphohydrolase (EC 3.6.1.-, 3.6.1.19, 3.6.1.8), encoded by aei:AOY20_01805 or cst:CLOST_0588 or hco:LOKO_01610 or pali:A3K91_0149.
- →. ATP:ADP phosphatransferase, encoded by adv:DJ533_15590. Closed in the default model.
- ATP + GDP ⇌ ADP + GTP in the cytosol. Gdp Phosphotransferase (EC 2.7.4.6), encoded by adv:DJ533_15590.
- dIDP + ATP ⇌ dITP + ADP in the cytosol. Atp:Didp Phosphotransferase (EC 2.7.4.6), encoded by adv:DJ533_15590.
- dITP + H2O → dIMP + PPi + 2 H+ in the cytosol. 2'-Deoxyinosine-5'-triphosphate pyrophosphohydrolase (EC 3.6.1.-, 3.6.1.19), encoded by aei:AOY20_01805 or cst:CLOST_0588.
- H2O + H+ + Guanine → XAN + NH3 in the cytosol. Guanine Deaminase (EC 3.5.4.3), encoded by achi:CDG60_04940 or aber:BSR55_21325.
- PRPP + XAN → PPi + H+ + XMP in the cytosol. Xmp:Pyrophosphate Phosphoribosyltransferase (EC 2.4.2.22, 2.4.2.8), encoded by adv:DJ533_05200 or adv:DJ533_18540.
- PRPP + Guanine → PPi + H+ + GMP in the cytosol. Diphosphate 5-Phospho-Alpha-D-Ribosyltransferase (EC 2.4.2.22, 2.4.2.7, 2.4.2.8), encoded by awu:BEN71_13880 or adv:DJ533_05200 or syf:Synpcc7942_2454 or adv:DJ533_18540.
- 5-Amino-4-imidazolecarboxyamide + PRPP → AICAR + PPi + H+ in the cytosol. 1-(5'-Phosphoribosyl)-5-Amino-4-Imidazolecarboxamide:Pyrophosphate Phosphoribosyltransferase (EC 2.4.2.7), encoded by awu:BEN71_13880 or syf:Synpcc7942_2454.
- ATP + APS → Sulfate + H+ + AppppA in the cytosol. APS:ATP adenylyltransferase (EC 2.7.7.53), encoded by tgy:X802_03420 or cef:CE0265.
- AppppA + H2O ⇌ 2 ADP in the cytosol. Bis(5'-Nucleosyl)-Tetraphosphatase (Symmetrical) (EC 3.6.1.41), encoded by atn:FM020_13015.
- ATP + ADP → Phosphate + H+ + AppppA in the cytosol. ADP:ATP adenylyltransferase (EC 2.7.7.53), encoded by tgy:X802_03420 or cef:CE0265.
- 5'-Phosphoribosyl-4-carboxy-5-aminoimidazole + ATP + L-Aspartate → ADP + Phosphate + 2 H+ + SAICAR in the cytosol. Phosphoribosylaminoimidazole-Succinocarboxamide Synthetase (EC 6.3.2.6), encoded by adv:DJ533_02795.
- 5'-Phosphoribosyl-4-carboxy-5-aminoimidazole → H+ + 5-phosphoribosyl-5-carboxyaminoimidazole in the cytosol. 5-carboxyamino-1-(5-phospho-D-ribosyl)imidazole carboxymutase (EC 5.4.99.18), encoded by acc:BDGL_002411.
- H2O + ATP → PPi + AMP + 2 H+ in the cytosol. ATP Pyrophosphatase (EC 3.6.1.8), encoded by hco:LOKO_01610 or pali:A3K91_0149.

Genes: atn:FM020_13015, bih:BIP78_1623, paih:ASL14_04400, awu:BEN71_08085, pta:HPL003_13655, nmk:CHR53_23625, adv:DJ533_11695, aber:BSR55_21155, sok:D0B54_20820, mag:amb3040, arp:NIES39_E02730, bof:FQV39_14950, rga:RGR602_CH00817, dfe:Dfer_0962, agu:AS4_20590, rpon:G3256_03585, lfs:HFV01_24045, mmic:RN08_1798, arp:NIES39_A07050, chon:NIES4102_27130, pser:ABRG53_0928, pser:ABRG53_0221, csg:Cylst_4030, lep:Lepto7376_4199, tav:G4V39_10830, aber:BSR55_04085, tid:Thein_0147, aber:BSR55_07455, ajo:RZ95_11560, gps:C427_1952, glo:Glov_2923, tfr:BR63_10840, eft:M395_04585, hco:LOKO_01610, pali:A3K91_0149, aber:BSR55_12995, nja:NSJP_1464, cfk:CFRA_10750, atn:FM020_11255, mno:Mnod_1799, aug:URS_1945, alus:STSP2_00020, star:G3545_22785, tpty:NCTC11468_00916, aper:A0U91_02320, mee:DA075_27050, adv:DJ533_07655, adv:DJ533_06255, agu:AS4_08440, mkr:MKOR_38700, ccoh:SAMEA4530647_0482, adv:DJ533_04250, nkr:NKOR_07650, metb:AW729_01355, agu:AS4_42260, tbv:H9L17_01970, ahl:AHTJS_09680, acv:AMD27_09165, ova:OBV_40530, kgy:EHF36_08190, bfd:NCTC4823_00228, lsol:GOY17_12470, aber:BSR55_19400, aac:Aaci_0066, acc:BDGL_000420, spun:BFF78_36245, atn:FM020_14805, dew:DGWBC_1308, pbq:C3V37_00930, acum:C9E88_015195, adv:DJ533_11325, aber:BSR55_12615, awu:BEN71_13580, atn:FM020_15935, aber:BSR55_19410, agu:AS4_20120, awu:BEN71_16005, aah:CF65_01534, abm:ABSDF1513, aei:AOY20_01805, cst:CLOST_0588, adv:DJ533_15590, gsn:YC6258_00881, achi:CDG60_04940, aber:BSR55_21325, acum:C9E88_009460, psts:E05_36400, awu:BEN71_13880, syf:Synpcc7942_2454, adv:DJ533_18540, adv:DJ533_05200, tgy:X802_03420, cef:CE0265, mmil:sm9_1399, nir:NSED_00660, aid:CTZ23_00680, cau:Caur_0616, adv:DJ533_02795, hco:LOKO_01542, aby:ABAYE0912, agu:AS4_27630, acc:BDGL_002411, aei:AOY20_05475, ajo:RZ95_09145